One subsystem of Path2Models BMID000000141776, a genome-scale metabolic model of Erwinia billingiae (strain Eb661): 2 reactions and 3 genes.
The model assigns no subsystems; reactions are grouped by the KEGG pathway of their KEGG reaction, so a group may be only a fragment of its pathway. Arrows are two-way because the pipeline did not curate directions.

1. 1-hydroxymethylnaphthalene:NAD+ oxidoreductase, EC 1.1.1.1
   H(+) + NADH(2-) + 1-naphthaldehyde <-> (1-naphthyl)methanol + NAD(+)  (intracellular)
   Genes: EBC_RS13385 or adhE or EBC_RS16675

2. (2-naphthyl)methanol:NAD+ oxidoreductase, EC 1.1.1.1, 1.1.1.90
   H(+) + NADH(2-) + 2-naphthaldehyde <-> (2-naphthyl)methanol + NAD(+)  (intracellular)
   Genes: EBC_RS13385 or adhE or EBC_RS16675

Genes: EBC_RS13385, adhE, EBC_RS16675

Subsystem: Naphthalene degradation